Polyketide sugar unit biosynthesis in Escherichia coli O157:H7 (strain TW14359 / EHEC)
Subsystem of Path2Models BMID000000142028, a genome-scale metabolic model of Escherichia coli O157:H7 (strain TW14359 / EHEC). It holds 2 reactions and 2 genes.
The model assigns no subsystems; reactions are grouped by the KEGG pathway of their KEGG reaction, so a group may be only a fragment of its pathway. Arrows are two-way because the pipeline did not curate directions.

reaction | equation | compartment | EC | gene rule | PMID
MNXR5009_i: dTDPglucose 4,6-hydro-lyase | H2O + dTDP-4-dehydro-6-deoxy-alpha-D-glucose <=> dTDP-alpha-D-glucose | intracellular | 4.2.1.46 | ECSP_4836 | -
MNXR31449_i: dTTP:alpha-D-glucose-1-phosphate thymidylyltransferase | H(+) + diphosphate(3-) + dTDP-alpha-D-glucose <=> H(+) + dTTP(3-) + alpha-D-glucose 1-phosphate(2-) | intracellular | 2.7.7.24, 2.7.7.33 | ECSP_4837 | -